KBase model GCF_000283575.1: Fatty acid biosynthesis
Organism: Oscillibacter valericigenes Sjm18-20
18 reactions and 14 genes.
The model file names no subsystems; reactions are grouped by the subsystem or pathway that their identifiers have in BiGG, VMH, KEGG or MetaCyc, so a group may be only a fragment of its pathway.

1. biotin-carboxyl-carrier-protein:carbon-dioxide ligase (ADP-forming) (rxn06672_c0), EC 6.3.4.14
   ATP + H2CO3 + Holo-[carboxylase] <-> ADP + Phosphate + H+ + Carboxybiotin-carboxyl-carrier protein  (cytosol)
   Genes: OBV_RS17215 and OBV_RS17210 and OBV_RS04645

2. [Acyl-carrier-protein] acetyltransferase (rxn05458_c0)
   CoA + H+ + hexadecanoyl-acp <-> Palmitoyl-CoA + ACP  (cytosol)
   Genes: OBV_RS17185

3. Malonyl-CoA:[acyl-carrier-protein] S-malonyltransferase (rxn05465_c0), EC 2.3.1.39, 2.3.1.85, 2.3.1.86
   H+ + Malonyl-CoA + ACP <-> CoA + Malonyl-acyl-carrierprotein-  (cytosol)
   Genes: OBV_RS17185

4. butyryl-[acyl-carrier protein]:malonyl-[acyl-carrier-protein] C-acyltransferase (decarboxylating) (rxn05346_c0), EC 2.3.1.179, 2.3.1.180, 2.3.1.41
   Butyryl-ACP + Malonyl-acyl-carrierprotein- -> CO2 + 3-Oxohexanoyl-[acp] + ACP  (cytosol)
   Genes: OBV_RS17195 and OBV_RS17175

5. (3R)-3-Hydroxyhexanoyl-[acyl-carrier-protein]:NADP+ oxidoreductase (rxn05337_c0), EC 1.1.1.100, 2.3.1.85, 2.3.1.86
   NADP + D-3-Hydroxyhexanoyl-[acp] <-> NADPH + 3-Oxohexanoyl-[acp]  (cytosol)
   Genes: OBV_RS17180 and OBV_RS02135 and OBV_RS18695 and OBV_RS08420 and OBV_RS02115 and OBV_RS03805 and OBV_RS15875 and OBV_RS17510

6. acetyl-CoA:[acyl-carrier-protein] S-acetyltransferase (rxn05349_c0), EC 2.3.1.179, 2.3.1.180, 2.3.1.38
   Acetyl-CoA + ACP <-> CoA + Acetyl-ACP  (cytosol)
   Genes: OBV_RS17195 and OBV_RS17175

7. Acyl-[acyl-carrier-protein]:malonyl-[acyl-carrier-protein] C-acyltransferase (decarboxylating) (rxn05347_c0), EC 2.3.1.179, 2.3.1.180, 2.3.1.41
   Malonyl-acyl-carrierprotein- + Acetyl-ACP -> CO2 + Acetoacetyl-ACP + ACP  (cytosol)
   Genes: OBV_RS17195 and OBV_RS17175

8. (3R)-3-Hydroxybutanoyl-[acyl-carrier protein]:NADP+ oxidoreductase (rxn05339_c0), EC 1.1.1.100, 2.3.1.85, 2.3.1.86
   NADP + (R)-3-Hydroxybutanoyl-[acyl-carrier protein] <-> NADPH + Acetoacetyl-ACP  (cytosol)
   Genes: OBV_RS17180 and OBV_RS18695 and OBV_RS02135 and OBV_RS08420 and OBV_RS02115 and OBV_RS03805 and OBV_RS15875 and OBV_RS17510

9. hexanoyl-[acyl-carrier protein]:malonyl-[acyl-carrier-protein] C-acyltransferase (decarboxylating) (rxn05350_c0), EC 2.3.1.179, 2.3.1.180, 2.3.1.41
   H+ + Hexanoyl-ACP + Malonyl-acyl-carrierprotein- -> CO2 + 3-oxooctanoyl-acp + ACP  (cytosol)
   Genes: OBV_RS17195 and OBV_RS17175

10. (3R)-3-Hydroxyoctanoyl-[acyl-carrier-protein]:NADP+ oxidoreductase (rxn05341_c0), EC 1.1.1.100, 2.3.1.85, 2.3.1.86
   NADP + (R)-3-Hydroxyoctanoyl-[acyl-carrier protein] <-> NADPH + H+ + 3-oxooctanoyl-acp  (cytosol)
   Genes: OBV_RS17180 and OBV_RS18695 and OBV_RS17510 and OBV_RS08420 and OBV_RS02115 and OBV_RS03805 and OBV_RS15875 and OBV_RS02135

11. Decanoyl-[acyl-carrier protein]:malonyl-[acyl-carrier-protein] C-acyltransferase (decarboxylating) (rxn05348_c0), EC 2.3.1.179, 2.3.1.180, 2.3.1.41
   Decanoyl-ACP + Malonyl-acyl-carrierprotein- -> CO2 + 3-oxododecanoyl-acp + ACP  (cytosol)
   Genes: OBV_RS17195 and OBV_RS17175

12. (3R)-3-Hydroxydodecanoyl-[acyl-carrier-protein]:NADP+ oxidoreductase (rxn05340_c0), EC 1.1.1.100, 2.3.1.85, 2.3.1.86
   NADP + D-3-Hydroxydodecanoyl-[acp] <-> NADPH + 3-oxododecanoyl-acp  (cytosol)
   Genes: OBV_RS17180 and OBV_RS18695 and OBV_RS08420 and OBV_RS17510 and OBV_RS02115 and OBV_RS03805 and OBV_RS15875 and OBV_RS02135

13. dodecanoyl-[acyl-carrier-protein]:malonyl-[acyl-carrier-protein] C-acyltransferase (decarboxylating) (rxn05345_c0), EC 2.3.1.179, 2.3.1.180, 2.3.1.41
   Dodecanoyl-ACP + Malonyl-acyl-carrierprotein- -> CO2 + 3-oxotetradecanoyl-acp + ACP  (cytosol)
   Genes: OBV_RS17195 and OBV_RS17175

14. (3R)-3-Hydroxytetradecanoyl-[acyl-carrier-protein]:NADP+ oxidoreductase (rxn05342_c0), EC 1.1.1.100, 2.3.1.85, 2.3.1.86
   NADP + HMA <-> NADPH + 3-oxotetradecanoyl-acp  (cytosol)
   Genes: OBV_RS17180 and OBV_RS18695 and OBV_RS08420 and OBV_RS17510 and OBV_RS02115 and OBV_RS03805 and OBV_RS15875 and OBV_RS02135

15. Tetradecanoyl-[acyl-carrier protein]:malonyl-[acyl-carrier-protein] C-acyltransferase (decarboxylating) (rxn05344_c0), EC 2.3.1.179, 2.3.1.180, 2.3.1.41
   Myristoyl-ACP + Malonyl-acyl-carrierprotein- -> CO2 + 3-oxohexadecanoyl-acp + ACP  (cytosol)
   Genes: OBV_RS17195 and OBV_RS17175

16. (3R)-3-Hydroxypalmitoyl-[acyl-carrier-protein]:NADP+ oxidoreductase (rxn05336_c0), EC 1.1.1.100, 2.3.1.85, 2.3.1.86
   NADP + R-3-hydroxypalmitoyl-acyl-carrierprotein- <-> NADPH + 3-oxohexadecanoyl-acp  (cytosol)
   Genes: OBV_RS17180 and OBV_RS18695 and OBV_RS17510 and OBV_RS08420 and OBV_RS02115 and OBV_RS03805 and OBV_RS15875 and OBV_RS02135

17. Octanoyl-[acyl-carrier protein]:malonyl-[acyl-carrier-protein] C-acyltransferase (decarboxylating) (rxn05343_c0), EC 2.3.1.179, 2.3.1.180, 2.3.1.41
   Octanoyl-ACP + Malonyl-acyl-carrierprotein- -> CO2 + 3-oxodecanoyl-acp + ACP  (cytosol)
   Genes: OBV_RS17195 and OBV_RS17175

18. (3R)-3-Hydroxydecanoyl-[acyl-carrier-protein]:NADP+ oxidoreductase (rxn05338_c0), EC 1.1.1.100, 2.3.1.85, 2.3.1.86
   NADP + (R)-3-Hydroxydecanoyl-[acyl-carrier protein] <-> NADPH + H+ + 3-oxodecanoyl-acp  (cytosol)
   Genes: OBV_RS17180 and OBV_RS18695 and OBV_RS17510 and OBV_RS08420 and OBV_RS02115 and OBV_RS03805 and OBV_RS15875 and OBV_RS02135